One subsystem of Model Exported from COBRA Toolbox (emilpaulitz/PCM), a genome-scale metabolic model of an organism or community that the file does not name: 9 reactions and 6 genes.

1. rxn07456, EC 6.3.5.5
   2 Adenosine 5-triphosphate + Bicarbonate + Ammonia + 5.90447 prot_G00283 => 2 Adenosine 5-diphosphate + Orthophosphate + 2 H+, proton + Carbamoyl phosphate  (chloroplast)
   Genes: ATTanz_1_1G36510

2. 2-(Nomega-L-arginino)succinate arginine-lyase (fumarate-forming) (reversible), EC 4.3.2.1
   L-Arginine + 2 H+, proton + Fumarate + 0.004573 prot_G01322 => N-(L-Arginino)succinate  (chloroplast)
   Genes: ATTanz_1_5G19070

3. 2-(Nomega-L-arginino)succinate arginine-lyase (fumarate-forming), EC 4.3.2.1
   N-(L-Arginino)succinate + 0.004573 prot_G01322 => L-Arginine + 2 H+, proton + Fumarate  (chloroplast)
   Genes: ATTanz_1_5G19070

4. L-arginine amidinohydrolase, EC 3.5.3.1
   H2O, water + L-Arginine + 0.00931979 prot_Q9ZPF5 => L-Ornithine + Urea  (chloroplast)
   Genes: At4g08870
   Note: Imported from aragem model, gpr from Uniprot

5. L-arginine amidinohydrolase (reversible), EC 3.5.3.1
   L-Ornithine + Urea + 0.00931979 prot_Q9ZPF5 => H2O, water + L-Arginine  (chloroplast)
   Genes: At4g08870
   Note: Imported from aragem model, gpr from Uniprot

6. Carbamoyl-phosphate:L-ornithine carbamoyltransferase, EC 2.1.3.3
   L-Ornithine + Carbamoyl phosphate + 0.0126737 prot_G00050 => Orthophosphate + L-Citrulline  (chloroplast)
   Genes: ATTanz_1_1G67150

7. Carbamoyl-phosphate:L-ornithine carbamoyltransferase (reversible), EC 2.1.3.3
   Orthophosphate + L-Citrulline + 0.105614 prot_G00050 => L-Ornithine + Carbamoyl phosphate  (chloroplast)
   Genes: ATTanz_1_1G67150

8. L-Citrulline:L-aspartate ligase (AMP-forming), EC 6.3.4.5
   Adenosine 5-triphosphate + Aspartate + L-Citrulline + 0.722831 prot_G01120 => Adenosine 5-monophosphate + Diphosphate, Pyrophosphate + N-(L-Arginino)succinate  (chloroplast)
   Genes: ATTanz_1_4G31810

9. rxn07456, EC 6.3.5.5
   2 Adenosine 5-triphosphate + Bicarbonate + Ammonia + 2.3177 prot_G00911 => 2 Adenosine 5-diphosphate + Orthophosphate + 2 H+, proton + Carbamoyl phosphate  (chloroplast)
   Genes: ATTanz_1_3G36820

Genes: At4g08870, ATTanz_1_5G19070, ATTanz_1_1G67150, ATTanz_1_4G31810, ATTanz_1_1G36510, ATTanz_1_3G36820

Subsystem: MetaCyc:urea cycle